Cardiolipin Biosynthesis CL(22:6(4Z,7Z,10Z,13Z,16Z,19Z)/18:2(9Z,12Z)/16:0/20:5(5Z,8Z,11Z,14Z,17Z)) (SMP0243614)

Organism: Homo sapiens
Category: Metabolite Pathway / Metabolic

Summary
Cardiolipin (CL) is an important component of the inner mitochondrial membrane where it constitutes about 20% of the total lipid composition. It is essential for the optimal function of numerous enzymes that are involved in mitochondrial energy metabolism (Wikipedia). Cardiolipin biosynthesis occurs mainly in the mitochondria, but there also exists an alternative synthesis route for CDP-diacylglycerol that takes place in the endoplasmic reticulum. This second route may supplement this pathway. All membrane-localized enzymes are coloured dark green in the image. First, dihydroxyacetone phosphate (or glycerone phosphate) from glycolysis is used by the cytosolic enzyme glycerol-3-phosphate dehydrogenase [NAD(+)] to synthesize sn-glycerol 3-phosphate. Second, the mitochondrial outer membrane enzyme glycerol-3-phosphate acyltransferase esterifies an acyl-group to the sn-1 position of sn-glycerol 3-phosphate to form 1-acyl-sn-glycerol 3-phosphate (lysophosphatidic acid or LPA). Third, the enzyme 1-acyl-sn-glycerol-3-phosphate acyltransferase converts LPA into phosphatidic acid (PA or 1,2-diacyl-sn-glycerol 3-phosphate) by esterifying an acyl-group to the sn-2 position of the glycerol backbone. PA is then transferred to the inner mitochondrial membrane to continue cardiolipin synthesis. Fourth, magnesium-dependent phosphatidate cytidylyltransferase catalyzes the conversion of PA into CDP-diacylglycerol. Fifth, CDP-diacylglycerol--glycerol-3-phosphate 3-phosphatidyltransferase synthesizes phosphatidylglycerophosphate (PGP). Sixth, phosphatidylglycerophosphatase and protein-tyrosine phosphatase dephosphorylates PGP to form phosphatidylglycerol (PG). Last, cardiolipin synthase catalyzes the synthesis of cardiolipin by transferring a phosphatidyl group from a second CDP-diacylglycerol to PG. It requires a divalent metal cation cofactor.

Reactions among these elements
1. Dihydroxyacetone phosphate + NADH => Glycerol 3-phosphate + NAD; enzyme: Glycerol-3-phosphate dehydrogenase [NAD(+)], cytoplasmic (GPD1)
2. Docosahexaenoyl-CoA + Glycerol 3-phosphate => Coenzyme A + LysoPA(22:6(4Z,7Z,10Z,13Z,16Z,19Z)/0:0); enzyme: Glycerol-3-phosphate acyltransferase (GPAM)
3. LysoPA(22:6(4Z,7Z,10Z,13Z,16Z,19Z)/0:0) + Linoleoyl-CoA => PA(22:6(4Z,7Z,10Z,13Z,16Z,19Z)/18:2(9Z,12Z)) + Coenzyme A; enzyme: 1-Acyl-sn-glycerol-3-phosphate acyltransferase epsilon (AGPAT5)
4. Cytidine triphosphate + PA(22:6(4Z,7Z,10Z,13Z,16Z,19Z)/18:2(9Z,12Z)) => Pyrophosphate + CDP-DG(22:6(4Z,7Z,10Z,13Z,16Z,19Z)/18:2(9Z,12Z)); enzyme: Phosphatidate cytidylyltransferase 2 (CDS2)
5. CDP-DG(22:6(4Z,7Z,10Z,13Z,16Z,19Z)/18:2(9Z,12Z)) + Glycerol 3-phosphate => PGP(22:6(4Z,7Z,10Z,13Z,16Z,19Z)/18:2(9Z,12Z)) + Cytidine monophosphate; enzyme: CDP-diacylglycerol--glycerol-3-phosphate 3-phosphatidyltransferase, mitochondrial (PGS1)

Proteins
Glycerol-3-phosphate dehydrogenase [NAD(+)], cytoplasmic (GPD1, P21695); 1-Acyl-sn-glycerol-3-phosphate acyltransferase epsilon (AGPAT5, Q9NUQ2); Phosphatidate cytidylyltransferase 2 (CDS2, O95674); CDP-diacylglycerol--glycerol-3-phosphate 3-phosphatidyltransferase, mitochondrial (PGS1, Q32NB8); Phosphatidylglycerophosphatase and protein-tyrosine phosphatase 1 (PTPMT1, Q8WUK0); Cardiolipin synthase (CRLS1, Q9UJA2); Glycerol-3-phosphate acyltransferase

Genes in the diagram
GPAM

Metabolites
CDP-DG(16:0/20:5(5Z,8Z,11Z,14Z,17Z)); CDP-DG(22:6(4Z,7Z,10Z,13Z,16Z,19Z)/18:2(9Z,12Z)); Coenzyme A; Cytidine monophosphate; Cytidine triphosphate; Dihydroxyacetone phosphate; Docosahexaenoyl-CoA; Glycerol 3-phosphate; Hydrogen Ion; Linoleoyl-CoA; LysoPA(22:6(4Z,7Z,10Z,13Z,16Z,19Z)/0:0); NAD; NADH; PA(22:6(4Z,7Z,10Z,13Z,16Z,19Z)/18:2(9Z,12Z)); PG(16:0/16:0); PGP(22:6(4Z,7Z,10Z,13Z,16Z,19Z)/18:2(9Z,12Z)); Phosphate; Pyrophosphate; Water

References
PMID 16678169, PMID 21173190, PMID 22409430, PMID 18238778, PMID 16460752, PMID 24549054, PMID 7772607, PMID 14702039, PMID 17974005